Carnobacterium_maltaromaticum_S44_bc39__testmultiplegenomes.RAST.fbamodel (TheMEMOLab/SalmonMicrobialGenomeAtlas_SMGA): Lysine biosynthesis
Organism: Carnobacterium maltaromaticum
13 reactions and 14 genes.
The model file names no subsystems; reactions are grouped by the subsystem or pathway that their identifiers have in BiGG, VMH, KEGG or MetaCyc, so a group may be only a fragment of its pathway.

1. Acetyl-L,L-diaminopimelate aminotransferase (rxn03086_c0), EC 2.6.1.-
   2-Oxoglutarate + N-acetyl-LL-2,6-diaminopimelate <-> L-Glutamate + L-2-Acetamido-6-oxopimelate  (cytosol_0)
   Genes: Carnobacterium_maltaromaticum_S44_bc39__testmultiplegenomes.RAST.CDS.2709

2. N6-Acetyl-LL-2,6-diaminoheptanedioate amidohydrolase (rxn01972_c0), EC 3.5.1.47
   H2O + N-acetyl-LL-2,6-diaminopimelate <-> Acetate + LL-2,6-Diaminopimelate  (cytosol_0)
   Genes: Carnobacterium_maltaromaticum_S44_bc39__testmultiplegenomes.RAST.CDS.2554

3. LL-2,6-Diaminoheptanedioate 2-epimerase (rxn01974_c0), EC 5.1.1.7
   LL-2,6-Diaminopimelate <-> meso-2,6-Diaminopimelate  (cytosol_0)
   Genes: Carnobacterium_maltaromaticum_S44_bc39__testmultiplegenomes.RAST.CDS.1429

4. UDP N acetylmuramoyl L alanyl D glutamate L meso 2 6 diaminoheptanedioate gamma ligase ADP forming (rxn02011_c0), EC 6.3.2.13
   ATP + meso-2,6-Diaminopimelate + UDP-N-acetylmuramoyl-L-alanyl-D-glutamate -> ADP + Phosphate + H+ + UDP-N-acetylmuramoyl-L-alanyl-D-gamma-glutamyl-meso-2-6-diaminopimelate  (cytosol_0)
   Genes: Carnobacterium_maltaromaticum_S44_bc39__testmultiplegenomes.RAST.CDS.258 or Carnobacterium_maltaromaticum_S44_bc39__testmultiplegenomes.RAST.CDS.1410

5. UDP N acetylmuramoyl L alanyl D glutamyl meso 2 6 diaminoheptanedioate D alanyl D alanine ligaseADP forming (rxn03164_c0), EC 6.3.2.10, 6.3.2.15
   ATP + Ala-Ala + UDP-N-acetylmuramoyl-L-alanyl-D-gamma-glutamyl-meso-2-6-diaminopimelate -> ADP + Phosphate + H+ + UDP-N-acetylmuramoyl-L-alanyl-D-glutamyl-6-carboxy-L-lysyl-D-alanyl- D-alanine  (cytosol_0)
   Genes: Carnobacterium_maltaromaticum_S44_bc39__testmultiplegenomes.RAST.CDS.738

6. meso 2 6 diaminoheptanedioate carboxy lyase L lysine forming (rxn00313_c0), EC 4.1.1.20
   H+ + meso-2,6-Diaminopimelate -> CO2 + L-Lysine  (cytosol_0)
   Genes: Carnobacterium_maltaromaticum_S44_bc39__testmultiplegenomes.RAST.CDS.1797

7. N-Succinyl-LL-2,6-diaminoheptanedioate amidohydrolase (rxn01973_c0), EC 3.5.1.18
   H2O + N-Succinyl-L-2,6-diaminopimelate <-> Succinate + LL-2,6-Diaminopimelate  (cytosol_0)
   Genes: Carnobacterium_maltaromaticum_S44_bc39__testmultiplegenomes.RAST.CDS.1300 or Carnobacterium_maltaromaticum_S44_bc39__testmultiplegenomes.RAST.CDS.572 or Carnobacterium_maltaromaticum_S44_bc39__testmultiplegenomes.RAST.CDS.1299 or Carnobacterium_maltaromaticum_S44_bc39__testmultiplegenomes.RAST.CDS.3280

8. rxn03012 (rxn03012_c0), EC 3.5.99.-
   L-2-Amino-6-oxopimelate -> H2O + H+ + tetrahydrodipicolinate  (cytosol_0)
   Genes: unknown gene

9. Acetyl-CoA:L-2,3,4,5-tetrahydrodipicolinate N2-acetyltransferase (rxn03030_c0), EC 2.3.1.89
   H2O + Acetyl-CoA + tetrahydrodipicolinate -> CoA + L-2-Acetamido-6-oxopimelate  (cytosol_0)
   Genes: Carnobacterium_maltaromaticum_S44_bc39__testmultiplegenomes.RAST.CDS.2556

10. 2,3,4,5-Tetrahydrodipicolinate:NADP+ oxidoreductase (rxn02929_c0), EC 1.3.1.26
   NADP + tetrahydrodipicolinate <-> NADPH + H+ + Dihydrodipicolinate  (cytosol_0)
   Genes: Carnobacterium_maltaromaticum_S44_bc39__testmultiplegenomes.RAST.CDS.1821

11. 2,3,4,5-tetrahydrodipicolinate:NADP+ 4-oxidoreductase (rxn39452_c0)
   H2O + NADP + tetrahydrodipicolinate <-> NADPH + H+ + (2S,4S)-4-Hydroxy-2,3,4,5-tetrahydrodipicolinate  (cytosol_0)
   Genes: Carnobacterium_maltaromaticum_S44_bc39__testmultiplegenomes.RAST.CDS.1821

12. L-aspartate-4-semialdehyde hydro-lyase [adding pyruvate and cyclizing; (2S,4S)-4-hydroxy-2,3,4,5-tetrahydrodipicolinate-forming] (rxn40037_c0), EC 4.3.3.7
   Pyruvate + L-Aspartate4-semialdehyde <-> H2O + H+ + (2S,4S)-4-Hydroxy-2,3,4,5-tetrahydrodipicolinate  (cytosol_0)
   Genes: Carnobacterium_maltaromaticum_S44_bc39__testmultiplegenomes.RAST.CDS.1672

13. 2,3,4,5-tetrahydrodipicolinate:NAD+ 4-oxidoreductase (rxn39451_c0), EC 1.17.1.8
   H2O + NAD + tetrahydrodipicolinate <-> NADH + H+ + (2S,4S)-4-Hydroxy-2,3,4,5-tetrahydrodipicolinate  (cytosol_0)
   Genes: Carnobacterium_maltaromaticum_S44_bc39__testmultiplegenomes.RAST.CDS.1821